Eggerthella_lenta_DSM11863 (turnbaughlab/2022_Elenta_metabolicReconstructions): genome-scale metabolic model of Eggerthella lenta
File Eggerthella_lenta_DSM11863.mat in the GitHub repository turnbaughlab/2022_Elenta_metabolicReconstructions.
Eggerthella_lenta_DSM_11863.mat

The model has 1203 reactions, 1193 metabolites and 1366 genes. Metabolites by compartment: cytosol 1070, extracellular space 123.

Subsystems (reactions, genes):
- Glycerophospholipid metabolism: 149, 54
- Fatty acid synthesis: 112, 28
- Transport, extracellular: 104, 133
- Exchange/demand reaction: 104, 211
- Cell wall biosynthesis: 51, 60
- Nucleotide interconversion: 48, 44
- Reactions with no subsystem: 35, 114
- Valine, leucine, and isoleucine metabolism: 25, 26
- Exchange: 24, 0
- Arginine and proline metabolism: 23, 48
- Folate metabolism: 23, 24
- Glycolysis/gluconeogenesis: 21, 40
- Xenobiotics metabolism: 19, 16
- Peptide metabolism: 18, 8
- Pyruvate metabolism: 17, 42
- Terpenoid backbone biosynthesis: 17, 22
- Histidine metabolism: 16, 32
- Citric acid cycle: 15, 90
- Methionine and cysteine metabolism: 15, 32
- Ubiquinone and other terpenoid-quinone biosynthesis: 14, 10
- Aminosugar metabolism: 14, 36
- Glycine, serine, alanine, and threonine metabolism: 14, 34
- Phenylalanine metabolism: 13, 27
- NAD metabolism: 13, 20
- Purine catabolism: 12, 22
- Flavonoid, isoflavonoid, and polyphenol metabolism: 12, 12
- Pentose phosphate pathway: 12, 24
- CoA synthesis: 11, 22
- Vitamin B12 metabolism: 11, 6
- Purine synthesis: 11, 20
- Vitamin B2 metabolism: 10, 16
- Pyrimidine catabolism: 10, 10
- Propanoate metabolism: 9, 24
- Tryptophan metabolism: 9, 8
- Pyrimidine synthesis: 9, 34
- Glutamate metabolism: 9, 17
- Thiamine metabolism: 8, 24
- Miscellaneous: 8, 10
- Glyoxylate and dicarboxylate metabolism: 7, 56
- Tyrosine metabolism: 7, 14
- Vitamin B6 metabolism: 7, 14
- Urea cycle: 7, 16
- Alanine and aspartate metabolism: 7, 15
- Fructose and mannose metabolism: 7, 14
- Lysine metabolism: 6, 11
- Glutathione metabolism: 6, 10
- Wood-Ljungdahl Pathway: 6, 0
- Heme synthesis: 6, 16
- Pentose and glucuronate interconversions: 5, 32
- beta-Alanine metabolism: 5, 8
- Fatty acid oxidation: 5, 12
- Cholesterol metabolism: 5, 6
- Unassigned: 5, 8
- Phenylpropanoid biosynthesis: 4, 2
- Nucleotide sugar metabolism: 3, 10
- Others: 3, 10
- Nucleotide salvage pathway: 3, 6
- Nitrogen metabolism: 3, 16
- Vitamin A metabolism: 3, 4
- Sulfur metabolism: 3, 10
- Starch and sucrose metabolism: 3, 4
- Zeatin biosynthesis: 2, 2
- Aminobenzoate degradation: 2, 4
- Tetrahydrobiopterin metabolism: 2, 4
- Atrazine degradation: 2, 6
- Drug metabolism: 2, 1
- Galactose metabolism: 2, 6
- tRNA Charging: 2, 4
- Inositol phosphate metabolism: 2, 6
- Histone phosphorylation: 2, 4
- Limonene and pinene degradation: 2, 2
- ROS detoxification: 2, 4
- Carbon fixation pathways in prokaryotes: 1, 4
- Plant polysaccharide degradation: 1, 2
- Butanoate metabolism: 1, 2
- Phosphonate and phosphinate metabolism: 1, 2
- Biotin metabolism: 1, 8
- Benzoate degradation: 1, 4
- Squalene and cholesterol synthesis: 1, 2
- Ascorbate and aldarate metabolism: 1, 2
- Geraniol degradation: 1, 2
- Arachidonic acid metabolism: 1, 2
- Naphthalene degradation: 1, 2
- beta-alanine metabolism: 1, 2
- Cyanoamino acid metabolism: 1, 2
- Aminophosphonate metabolism: 1, 2
- Oxidative phosphorylation: 1, 2
- Carbon fixation in photosynthetic organisms: 1, 2
- Isoquinoline alkaloid biosynthesis: 1, 2
- Selenoamino acid metabolism: 1, 4
- Taurine and hypotaurine metabolism: 1, 2
- Bile acid synthesis: 1, 2